Organism: Saccharomyces cerevisiae S288C
Source: YMDB

Proteins
Probable 1-acyl-sn-glycerol-3-phosphate acyltransferase (SLC1, YDL052C, P33333); Glycerol-3-phosphate O-acyltransferase 1 (GPT1, YBL011W, P32784); Glycerol-3-phosphate O-acyltransferase 2 (GPT2, YKR067W, P36148); Lysophospholipid acyltransferase (ALE1, YOR175C, Q08548); CDP-diacylglycerol--glycerol-3-phosphate 3-phosphatidyltransferase (PGS1, YCL004W, P25578); Phosphatidate cytidylyltransferase (CDS1, YBR029C, P38221); Cardiolipin synthase (CRD1, YDL142C, Q07560); Lipase 5 (TGL5, YOR081C, Q12043); Lipase 4 (TGL4, YKR089C, P36165); Phosphatidylglycerophosphatase GEP4, mitochondrial (GEP4, YHR100C, P38812); Taz1p (N1NWI7); Cld1p (N1P9W4); Mitochondrial distribution and morphology protein 35 (MDM35, YKL053C-A, O60200); Mitochondrial distribution and morphology protein 10 (MDM10, YAL010C, P18409); Maintenance of mitochondrial morphology protein 1 (MMM1, YLL006W, P41800); Mitochondrial distribution and morphology protein 34 (MDM34, YGL219C, P53083); Phosphatidate cytidylyltransferase, mitochondrial (TAM41, YGR046W, P53230); Protein UPS1, mitochondrial (UPS1, YLR193C, Q05776); Lysophosphatidic acid:oleoyl-CoA acyltransferase 1 (LOA1, YPR139C, Q06508); Mitochondrial distribution and morphology protein 12 (MDM12, YOL009C, Q92328)

Metabolites
Coenzyme A; Glycerol 3-phosphate; Pyrophosphate; LPA(16:0/0:0); Cytidine triphosphate; Palmityl-CoA; Dihydroxyacetone phosphate; Cytidine monophosphate; NADPH; NADP; hexadec-2-enoyl-CoA; palmitoyl-CoA; hydron; water; phosphate; PA(16:0/16:1(9Z)); CL(10:0/10:0/16:1(11Z)/28:1(11Z)); 1-MLCL(0:0/16:0/16:0/16:0); 2-MLCL(16:0/16:0/16:0/0:0); CDP-DG(10:0/10:0); CDP-DG(16:1(11Z)/28:1(11Z)); PA(10:0/10:0); Glycerone phosphate; PG(10:0/10:0); PGP(10:0/10:0)

Reactions of these enzymes among the pathway's metabolites
1. PA(10:0/10:0) + Hydrogen Ion + Cytidine triphosphate => Pyrophosphate + CDP-DG(10:0/10:0); enzyme: Phosphatidate cytidylyltransferase (CDS1), Phosphatidate cytidylyltransferase, mitochondrial (TAM41)
2. CDP-DG(10:0/10:0) + Glycerol 3-phosphate => PGP(10:0/10:0) + hydron + Cytidine monophosphate; enzyme: CDP-diacylglycerol--glycerol-3-phosphate 3-phosphatidyltransferase (PGS1)
3. PGP(10:0/10:0) + water => phosphate + PG(10:0/10:0); enzyme: Phosphatidylglycerophosphatase GEP4, mitochondrial (GEP4)
4. PG(10:0/10:0) + CDP-DG(16:1(11Z)/28:1(11Z)) => Cytidine monophosphate + Hydrogen Ion + CL(10:0/10:0/16:1(11Z)/28:1(11Z)); enzyme: Cardiolipin synthase (CRD1)
5. CL(10:0/10:0/16:1(11Z)/28:1(11Z)) => 1-MLCL(0:0/16:0/16:0/16:0); enzyme: Cld1p (N1P9W4)
6. 2-MLCL(16:0/16:0/16:0/0:0) => CL(10:0/10:0/16:1(11Z)/28:1(11Z)); enzyme: Taz1p (N1NWI7)

Pathway: Cardiolipin Biosynthesis CL(10:0/10:0/16:1(11Z)/28:1(11Z)) (PW003568)